Reactions with no subsystem in Parabacteroides distasonis ATCC 8503
Subsystem of AGORA2 Parabacteroides distasonis ATCC 8503, a genome-scale metabolic model of Parabacteroides distasonis ATCC 8503, version 2.01. It holds 4 reactions.

1. R-6-Hydroxywarfarin Glucuronate beta-glucuronidase  extracellular, periplasmatic (R_6OH_WARF_GLC_GLCAASEepp)
   R-6-Hydroxywarfarin Glucuronate + H2O → R-6-Hydroxywarfarin + D-glucuronate + 2 H+  (periplasm)

2. R-7-Hydroxy Warfarin Glucuronate beta-glucuronidase  extracellular, periplasmatic (R_7OH_WARF_GLC_GLCAASEepp)
   R-7-Hydroxy Warfarin Glucuronate + H2O → R-7-Hydroxywarfarin + D-glucuronate + 2 H+  (periplasm)

3. R-8-Hydroxywarfarin Glucuronate beta-glucuronidase  extracellular, periplasmatic (R_8OH_WARF_GLC_GLCAASEepp)
   R-8-Hydroxywarfarin Glucuronate + H2O → R-8-Hydroxywarfarin + D-glucuronate + 2 H+  (periplasm)

4. biomass345
   0.0030965 10-Formyltetrahydrofolate + 0.0030965 2-Demethylmenaquinone 8 + 0.0030965 5-Methyltetrahydrofolate + 0.0030965 acyl carrier protein + 0.025011 Peptidoglycan polymer (n subunits) + 0.0030965 Adenosylcobalamin + 0.42793 L-alanine + 0.0030965 S-Adenosyl-L-methionine + 0.2467 L-arginine + 0.20083 L-asparagine + 0.20083 L-aspartate + 40.1102 ATP + 0.0030965 calcium(2+) + 0.0030965 Chloride + 0.010648 cardiolipin (tetraoctadecanoyl, n-C18:0) + 0.010648 cardiolipin (14-methyl-hexadecanoyl, anteiso-C17) + 0.010648 cardiolipin (15-methyl-hexadecanoyl, iso-C17) + 0.0030965 CoA + 0.0030965 Co2+ + 0.025011 core oligosaccharide lipid A + 0.084104 CTP + 0.0030965 Cu2+ + 0.076146 L-cysteine + 0.016021 dATP + 0.016021 dCTP + 0.016021 dGTP + DNA replication + 0.02504 dTDP-L-rhamnose + 0.016021 dTTP + 0.0030965 FAD + 0.0030965 Fe2+ + 0.0030965 Fe3+ + 0.21909 L-glutamine + 0.21909 L-glutamate + 0.50987 Glycine + 0.0030965 Reduced glutathione + 0.13541 GTP + 35.5403 H2O + 0.079264 L-histidine + 0.2418 L-isoleucine + 0.0030965 potassium + 0.02504 KDO(2)-lipid IV(A) with laurate + 0.37539 L-leucine + 0.28544 L-lysine + 0.1278 L-methionine + 0.0030965 magnesium + 0.0030965 Mn2+ + 0.0030965 Menaquinone 8 + 0.0030965 NAD+ + 0.0030965 NADP+ + 0.010648 phosphatidylethanolamine (dioctadecanoyl, n-C18:0) + 0.010648 Phosphatidylethanolamine (14-methyl-hexadecanoyl, anteiso-C17) + 0.010648 Phosphatidylethanolamine (15-methyl-hexadecanoyl, iso-C17) + 0.010648 Phosphatidylglycerol (dioctadecanoyl, n-C18:0) + 0.010648 Phosphatidylglycerol (14-methyl-hexadecanoyl, anteiso-C17) + 0.010648 Phosphatidylglycerol (15-methyl-hexadecanoyl, iso-C17) + 0.15452 L-phenylalanine + 0.0030965 Protoheme + 0.18435 L-proline + Protein biosynthesis + 0.0030965 Putrescine + 0.0030965 Pyridoxal 5-phosphate + 0.0030965 Ubiquinone-8 + 0.0030965 Riboflavin + RNA transcription + 0.17946 L-serine + 0.0030965 Siroheme + 0.0030965 sulfate + 0.0030965 Spermidine + 0.0030965 5,6,7,8-Tetrahydrofolate + 0.0030965 Thiamine diphosphate + 0.21107 L-threonine + 0.047202 L-tryptophan + 0.12068 L-tyrosine + 0.025011 Undecaprenyl diphosphate + 0.090832 UTP + 0.35223 L-valine + 0.0030965 Zinc → 0.025011 Peptidoglycan polymer (n-1 subunits) + 40 ADP + 0.0030965 apoprotein + Produced biomass + 0.0030965 Cobinamide + 0.0030965 5,6-Dimethylbenzimidazole + 40 H+ + 39.9969 phosphate + 0.4846 Diphosphate  (cytoplasm)